Glutathione metabolism in an organism or community that the file does not name
Subsystem of NdisplodereJUm2807 (maureencarey/paradigm), a genome-scale metabolic model of an organism or community that the file does not name. It holds 3 reactions and 1 gene.
The model file names no subsystems; reactions are grouped by the subsystem or pathway that their identifiers have in BiGG, VMH, KEGG or MetaCyc, so a group may be only a fragment of its pathway.

1. Glutathione peridoxase (GTHPi), EC 1.11.1.9
   2 Reduced glutathione + Hydrogen peroxide → Oxidized glutathione + 2 H2O  (cytosol)
   Genes: NEDG_00042-t36_1-p1
   Rhea 16835, 16836; KEGG R00274; MetaNetX MNXR100446

2. Glutathione hydralase (periplasmic) (GTHRDH_syn), EC 3.4.19.13
   Reduced glutathione + H2O → Cys Gly + L-Glutamate  (cytosol)
   Rhea 28810, 28808; KEGG R00494; MetaNetX MNXR100136

3. Glutathione peroxidase (GTHPe), EC 1.11.1.9
   2 Reduced glutathione + Hydrogen peroxide → Oxidized glutathione + 2 H2O  (extracellular space)
   Rhea 16835, 16836; KEGG R00274; MetaNetX MNXR100446